S85_minglc_871_04-11-2021 (andreas-wagner-uzh/community-assembly-2022): Transport (part 1 of 3)
Organism: an organism or community that the file does not name
775 reactions.
The model file names no subsystems; reactions are grouped by the subsystem or pathway that their identifiers have in BiGG, VMH, KEGG or MetaCyc, so a group may be only a fragment of its pathway.

reaction | equation | compartment | EC | gene rule | PMID
ijo1366_T_ECOLI_1392_14GLUCANtexi | 14glucan [extracellular space] -> 14glucan [periplasm] | several | - | - | -
ijo1366_T_ECOLI_1393_14GLUCANabcpp | 14glucan [periplasm] + H2O [cytosol] + ATP [cytosol] -> 14glucan [cytosol] + ADP [cytosol] + Phosphate [cytosol] + H+ [cytosol] | several | - | - | -
ijo1366_T_ECOLI_2034_SULFACtex | sulfac [extracellular space] <-> sulfac [periplasm] | several | - | - | -
ijo1366_T_ECOLI_1633_SULFACabcpp | H2O [cytosol] + ATP [cytosol] + sulfac [periplasm] -> ADP [cytosol] + Phosphate [cytosol] + H+ [cytosol] + Sulfoacetate [cytosol] | several | - | - | -
ECOLI_1464_ACOLIPAtex_nottransport | acolipa [periplasm] -> acolipa [extracellular space] | several | - | - | -
ijo1366_T_ECOLI_1935_MALDtex | D-Malate [extracellular space] <-> D-Malate [periplasm] | several | - | - | -
ijo1366_T_ECOLI_1367_MALDt2_2pp | 2 H+ [periplasm] + D-Malate [periplasm] -> 2 H+ [cytosol] + mal-D [cytosol] | several | - | - | -
ijo1366_T_ECOLI_1818_GLYCAtex | Glycerate [extracellular space] <-> Glycerate [periplasm] | several | - | - | -
ijo1366_T_ECOLI_1819_GLYCAt2rpp | H+ [periplasm] + Glycerate [periplasm] <-> H+ [cytosol] + glyc-R [cytosol] | several | - | - | -
ijo1366_T_ECOLI_1544_CTBTabcpp | H2O [cytosol] + ATP [cytosol] + 4-(Trimethylammonio)but-2-enoate [periplasm] -> ADP [cytosol] + Phosphate [cytosol] + H+ [cytosol] + 4-(Trimethylammonio)but-2-enoate [cytosol] | several | - | - | -
ijo1366_T_ECOLI_1677_CTBTt2rpp | H+ [periplasm] + 4-(Trimethylammonio)but-2-enoate [periplasm] <-> H+ [cytosol] + 4-(Trimethylammonio)but-2-enoate [cytosol] | several | - | - | -
ijo1366_T_ECOLI_1603_PA181abcpp | H2O [cytosol] + ATP [cytosol] + 1,2-dioctadec-11-enoyl-sn-glycerol 3-phosphate [cytosol] -> ADP [cytosol] + Phosphate [cytosol] + H+ [cytosol] + pa181 [periplasm] | several | - | - | -
ijo1366_T_ECOLI_1693_DAMPtex | dAMP [extracellular space] <-> dAMP [periplasm] | several | - | - | -
ijo1366_T_ECOLI_1997_ORNtex | 2,5-Diaminopentanoate [extracellular space] <-> 2,5-Diaminopentanoate [periplasm] | several | - | - | -
ijo1366_T_ECOLI_1596_ORNabcpp | H2O [cytosol] + ATP [cytosol] + 2,5-Diaminopentanoate [periplasm] -> ADP [cytosol] + Phosphate [cytosol] + H+ [cytosol] + orn [cytosol] | several | - | - | -
ijo1366_T_ECOLI_1996_PTRCORNt7pp | ptrc [periplasm] + orn [cytosol] <-> Putrescine [cytosol] + 2,5-Diaminopentanoate [periplasm] | several | - | - | -
ijo1366_T_ECOLI_1510_ARGORNt7pp | arg-L [periplasm] + orn [cytosol] <-> L-Arginine [cytosol] + 2,5-Diaminopentanoate [periplasm] | several | - | - | -
ijo1366_T_ECOLI_1507_ARGt3pp | L-Arginine [cytosol] + H+ [periplasm] -> arg-L [periplasm] + H+ [cytosol] | several | - | - | -
ijo1366_T_ECOLI_1508_ARGtex | arg-L [extracellular space] <-> arg-L [periplasm] | several | - | - | -
ijo1366_T_ECOLI_1509_ARGabcpp | H2O [cytosol] + ATP [cytosol] + arg-L [periplasm] -> ADP [cytosol] + Phosphate [cytosol] + L-Arginine [cytosol] + H+ [cytosol] | several | - | - | -
ijo1366_T_ECOLI_1476_ARGAGMt7pp | arg-L [periplasm] + agm [cytosol] <-> L-Arginine [cytosol] + agm [periplasm] | several | - | - | -
ijo1366_T_ECOLI_1477_AGMtex | agm [extracellular space] <-> agm [periplasm] | several | - | - | -
ijo1366_T_ECOLI_1763_FUMtex | Fumarate [extracellular space] <-> Fumarate [periplasm] | several | - | - | -
ijo1366_T_ECOLI_1764_FUMt2_2pp | 2 H+ [periplasm] + Fumarate [periplasm] -> 2 H+ [cytosol] + fum [cytosol] | several | - | - | -
T_ECOLI_1766_SUCFUMtpp | Succinate [cytosol] + Fumarate [periplasm] <-> succ [periplasm] + fum [cytosol] | several | - | - | -
ijo1366_T_ECOLI_2032_SUCCtex | Succinate [extracellular space] <-> succ [periplasm] | several | - | - | -
ijo1366_T_ECOLI_1373_SUCCt2_2pp | succ [periplasm] + 2 H+ [periplasm] -> Succinate [cytosol] + 2 H+ [cytosol] | several | - | - | -
ijo1366_T_ECOLI_2031_TARTRt7pp | Succinate [cytosol] + tartr-L [periplasm] <-> succ [periplasm] + tartr-L [cytosol] | several | - | - | -
ijo1366_T_ECOLI_1377_SUCCt2_3pp | succ [periplasm] + 3 H+ [periplasm] -> Succinate [cytosol] + 3 H+ [cytosol] | several | - | - | -
ijo1366_T_ECOLI_1879_SUCCt3pp | Succinate [cytosol] + H+ [periplasm] -> succ [periplasm] + H+ [cytosol] | several | - | - | -
ijo1366_T_ECOLI_1658_CITt7pp | Succinate [cytosol] + cit [periplasm] -> succ [periplasm] + Citrate [cytosol] | several | - | - | -
Citrate transport out via proton antiport (periplasm) | H+ [periplasm] + Citrate [cytosol] -> H+ [cytosol] + cit [periplasm] | several | - | - | -
ijo1366_T_ECOLI_1657_CITtex | cit [extracellular space] <-> cit [periplasm] | several | - | - | -
ijo1366_T_ECOLI_1765_FUMt2_3pp | 3 H+ [periplasm] + Fumarate [periplasm] -> 3 H+ [cytosol] + fum [cytosol] | several | - | - | -
ijo1366_T_ECOLI_1940_MALTPTtexi | maltpt [extracellular space] -> maltpt [periplasm] | several | - | - | -
ijo1366_T_ECOLI_1584_MALTPTabcpp | H2O [cytosol] + ATP [cytosol] + maltpt [periplasm] -> ADP [cytosol] + Phosphate [cytosol] + H+ [cytosol] + Maltopentaose [cytosol] | several | - | - | -
ijo1366_T_ECOLI_1410_2AGPE181tipp | 2agpe181 [periplasm] -> 2-Acyl-sn-glycero-3-phosphoethanolamine (n-C18:1) [cytosol] | several | - | - | -
ijo1366_T_ECOLI_1426_2AGPA160tipp | 2hdecg3p [periplasm] -> 2-hexadecanoyl-sn-glycerol 3-phosphate [cytosol] | several | - | - | -
ijo1366_T_ECOLI_2022_SBTtex | Sorbitol [extracellular space] <-> Sorbitol [periplasm] | several | - | - | -
ijo1366_T_ECOLI_2001_SBTptspp | Phosphoenolpyruvate [cytosol] + Sorbitol [periplasm] -> Pyruvate [cytosol] + sbt6p [cytosol] | several | - | - | -
ijo1366_T_ECOLI_1874_PYRt2rpp | pyr [periplasm] + H+ [periplasm] <-> Pyruvate [cytosol] + H+ [cytosol] | several | - | - | -
ijo1366_T_ECOLI_2009_PPALtpp | Propanal [cytosol] <-> Propanal [periplasm] | several | - | - | -
ijo1366_T_ECOLI_2010_PPALtex | ppal [extracellular space] <-> Propanal [periplasm] | several | - | - | -
ijo1366_T_ECOLI_2014_PROGLYtex | progly [extracellular space] <-> progly [periplasm] | several | - | - | -
ijo1366_T_ECOLI_1628_PROGLYabcpp | H2O [cytosol] + ATP [cytosol] + progly [periplasm] -> ADP [cytosol] + Phosphate [cytosol] + H+ [cytosol] + L-Prolinylglycine [cytosol] | several | - | - | -
ijo1366_T_ECOLI_1737_FE3DCITtonex | H+ [periplasm] + fe3dcit [extracellular space] -> H+ [cytosol] + fe3dcit [periplasm] | several | - | - | -
ijo1366_T_ECOLI_1553_FE3DCITabcpp | H2O [cytosol] + ATP [cytosol] + fe3dcit [periplasm] -> ADP [cytosol] + Phosphate [cytosol] + H+ [cytosol] + 2 Citrate [cytosol] + fe3 [cytosol] | several | - | - | -
ijo1366_T_ECOLI_2064_UREAtex | urea [extracellular space] <-> urea [periplasm] | several | - | - | -
ijo1366_T_ECOLI_2065_UREAtpp | urea [periplasm] <-> urea [cytosol] | several | - | - | -
ijo1366_T_ECOLI_1998_OROTtex | orot [extracellular space] <-> orot [periplasm] | several | - | - | -
ijo1366_T_ECOLI_1372_OROTt2_2pp | 2 H+ [periplasm] + orot [periplasm] -> 2 H+ [cytosol] + orot [cytosol] | several | - | - | -
ijo1366_T_ECOLI_1460_ACMUMtex | acmum [extracellular space] -> acmum [periplasm] | several | - | - | -
ijo1366_T_ECOLI_1461_ACMUMptspp | Phosphoenolpyruvate [cytosol] + acmum [periplasm] -> Pyruvate [cytosol] + N-acetylmuramate 6-phosphate [cytosol] | several | - | - | -
ijo1366_T_ECOLI_1929_LCTStex | lcts [extracellular space] <-> LACT [periplasm] | several | - | - | -
ijo1366_T_ECOLI_1853_LCTStpp | H+ [periplasm] + LACT [periplasm] <-> H+ [cytosol] + LACT [cytosol] | several | - | - | -
ijo1366_T_ECOLI_1852_LCTSt3ipp | H+ [periplasm] + LACT [cytosol] -> H+ [cytosol] + LACT [periplasm] | several | - | - | -
ijo1366_T_ECOLI_1903_H2St1pp | H2S [cytosol] -> h2s [periplasm] | several | - | - | -
ijo1366_T_ECOLI_1904_H2Stex | h2s [extracellular space] <-> h2s [periplasm] | several | - | - | -
ijo1366_T_ECOLI_1957_MMETtex | mmet [extracellular space] <-> mmet [periplasm] | several | - | - | -
ijo1366_T_ECOLI_1860_MMETt2pp | H+ [periplasm] + mmet [periplasm] -> H+ [cytosol] + mmet [cytosol] | several | - | - | -
ijo1366_T_ECOLI_1947_MANGLYCtex | manglyc [extracellular space] <-> manglyc [periplasm] | several | - | - | -
ijo1366_T_ECOLI_1948_MANGLYCptspp | Phosphoenolpyruvate [cytosol] + manglyc [periplasm] -> Pyruvate [cytosol] + 2(alpha-D-Mannosyl-6-phosphate)-D-glycerate [cytosol] | several | - | - | -
ijo1366_T_ECOLI_1761_FUCtex | fuc-L [extracellular space] <-> fuc-L [periplasm] | several | - | - | -
ijo1366_T_ECOLI_1762_FUCtpp | H+ [periplasm] + fuc-L [periplasm] <-> H+ [cytosol] + fuc-L [cytosol] | several | - | - | -
ijo1366_T_ECOLI_1800_GLCNtex | glcn [extracellular space] <-> glcn [periplasm] | several | - | - | -
ijo1366_T_ECOLI_1801_GLCNt2rpp | H+ [periplasm] + glcn [periplasm] <-> H+ [cytosol] + glcn [cytosol] | several | - | - | -
ijo1366_T_ECOLI_2033_SUCRtex | sucr [extracellular space] <-> sucr [periplasm] | several | - | - | -
ijo1366_T_ECOLI_2002_SUCptspp | Phosphoenolpyruvate [cytosol] + sucr [periplasm] -> Pyruvate [cytosol] + suc6p [cytosol] | several | - | - | -
ijo1366_T_ECOLI_1543_CRNabcpp | H2O [cytosol] + ATP [cytosol] + crn [periplasm] -> ADP [cytosol] + Phosphate [cytosol] + H+ [cytosol] + crn [cytosol] | several | - | - | -
ijo1366_T_ECOLI_1674_CRNt2rpp | H+ [periplasm] + crn [periplasm] <-> H+ [cytosol] + crn [cytosol] | several | - | - | -
ijo1366_T_ECOLI_2007_PNTOtex | pnto-R [extracellular space] <-> pnto-R [periplasm] | several | - | - | -
ijo1366_T_ECOLI_1969_PNTOt4pp | pnto-R [periplasm] + na1 [periplasm] -> pnto-R [cytosol] + na1 [cytosol] | several | - | - | -
ijo1366_T_ECOLI_1864_NAt3pp | H+ [periplasm] + na1 [cytosol] -> H+ [cytosol] + na1 [periplasm] | several | - | - | -
ijo1366_T_ECOLI_1813_GLYt4pp | gly [periplasm] + na1 [periplasm] -> Glycine [cytosol] + na1 [cytosol] | several | - | - | -
ijo1366_GLYt2pp_copy2 | gly [periplasm] + H+ [periplasm] <-> Glycine [cytosol] + H+ [cytosol] | several | - | - | -
ijo1366_T_ECOLI_1369_NAt3_2pp | 2 H+ [periplasm] + na1 [cytosol] -> 2 H+ [cytosol] + na1 [periplasm] | several | - | - | -
ijo1366_T_ECOLI_1810_GLUt4pp | glu-L [periplasm] + na1 [periplasm] -> L-Glutamate [cytosol] + na1 [cytosol] | several | - | - | -
ijo1366_T_ECOLI_1809_GLUt2rpp | glu-L [periplasm] + H+ [periplasm] <-> L-Glutamate [cytosol] + H+ [cytosol] | several | - | - | -
ijo1366_T_ECOLI_1440_GLUABUTt7pp | glu-L [periplasm] + 4abut [cytosol] <-> L-Glutamate [cytosol] + 4abut [periplasm] | several | - | - | -
ijo1366_T_ECOLI_1442_ABUTt2pp | H+ [periplasm] + 4abut [periplasm] -> H+ [cytosol] + 4abut [cytosol] | several | - | - | -
ijo1366_T_ECOLI_1441_ABUTtex | 4abut [extracellular space] <-> 4abut [periplasm] | several | - | - | -
ijo1366_T_ECOLI_1375_NAt3_1p5pp | 3 H+ [periplasm] + 2 na1 [cytosol] -> 3 H+ [cytosol] + 2 na1 [periplasm] | several | - | - | -
ijo1366_T_ECOLI_1972_SERt4pp | ser-L [periplasm] + na1 [periplasm] -> L-Serine [cytosol] + na1 [cytosol] | several | - | - | -
ijo1366_T_ECOLI_1877_SERt2rpp | ser-L [periplasm] + H+ [periplasm] <-> L-Serine [cytosol] + H+ [cytosol] | several | - | - | -
ijo1366_T_ECOLI_1647_CAt6pp | Ca2+ [cytosol] + na1 [periplasm] <-> ca2 [periplasm] + na1 [cytosol] | several | - | - | -
ijo1366_T_ECOLI_1648_CA2tex | ca2 [extracellular space] <-> ca2 [periplasm] | several | - | - | -
ijo1366_T_ECOLI_1448_ACt4pp | ac [periplasm] + na1 [periplasm] -> Acetate [cytosol] + na1 [cytosol] | several | - | - | -
ijo1366_T_ECOLI_1447_ACt2rpp | ac [periplasm] + H+ [periplasm] <-> Acetate [cytosol] + H+ [cytosol] | several | - | - | -
ijo1366_T_ECOLI_1827_GLYCLTt4pp | glyclt [periplasm] + na1 [periplasm] -> glyclt [cytosol] + na1 [cytosol] | several | - | - | -
ijo1366_T_ECOLI_1826_GLYCLTt2rpp | H+ [periplasm] + glyclt [periplasm] <-> H+ [cytosol] + glyclt [cytosol] | several | - | - | -
ijo1366_T_ECOLI_1971_PROt4pp | pro-L [periplasm] + na1 [periplasm] -> L-Proline [cytosol] + na1 [cytosol] | several | - | - | -
ijo1366_T_ECOLI_1871_PROt2rpp | H+ [periplasm] + pro-L [periplasm] <-> H+ [cytosol] + L-Proline [cytosol] | several | - | - | -
ijo1366_T_ECOLI_1970_PPAt4pp | ppa [periplasm] + na1 [periplasm] -> ppa [cytosol] + na1 [cytosol] | several | - | - | -
ijo1366_T_ECOLI_1973_THRt4pp | thr-L [periplasm] + na1 [periplasm] -> L-Threonine [cytosol] + na1 [cytosol] | several | - | - | -
ijo1366_T_ECOLI_1880_THRt2pp | H+ [periplasm] + L-Threonine [cytosol] -> H+ [cytosol] + thr-L [periplasm] | several | - | - | -
ijo1366_T_ECOLI_1636_THRabcpp | H2O [cytosol] + ATP [cytosol] + thr-L [periplasm] -> ADP [cytosol] + Phosphate [cytosol] + H+ [cytosol] + L-Threonine [cytosol] | several | - | - | -
ijo1366_T_ECOLI_1881_THRt2rpp | H+ [periplasm] + thr-L [periplasm] <-> H+ [cytosol] + L-Threonine [cytosol] | several | - | - | -
ijo1366_T_ECOLI_2039_THRtex | thr-L [extracellular space] <-> thr-L [periplasm] | several | - | - | -
ijo1366_T_ECOLI_1918_INOSTt4pp | inost [periplasm] + na1 [periplasm] -> inost [cytosol] + na1 [cytosol] | several | - | - | -
ijo1366_T_ECOLI_1487_ALAt4pp | L-Alanine [periplasm] + na1 [periplasm] -> L-Alanine [cytosol] + na1 [cytosol] | several | - | - | -
ijo1366_ALAt2pp_copy2 | L-Alanine [periplasm] + H+ [periplasm] <-> L-Alanine [cytosol] + H+ [cytosol] | several | - | - | -
ijo1366_T_ECOLI_1806_GLCUR1Ptex | glcur1p [extracellular space] <-> glcur1p [periplasm] | several | - | - | -
ijo1366_T_ECOLI_1785_GALTtex | galt [extracellular space] <-> galt [periplasm] | several | - | - | -
ijo1366_T_ECOLI_1786_GALTptspp | Phosphoenolpyruvate [cytosol] + galt [periplasm] -> Pyruvate [cytosol] + galt1p [cytosol] | several | - | - | -
ijo1366_T_ECOLI_1772_G3PStex | g3ps [extracellular space] <-> g3ps [periplasm] | several | - | - | -
ijo1366_T_ECOLI_1563_G3PSabcpp | H2O [cytosol] + ATP [cytosol] + g3ps [periplasm] -> ADP [cytosol] + Phosphate [cytosol] + H+ [cytosol] + g3ps [cytosol] | several | - | - | -
T_ECOLI_254_DM_4HBA | 4hba [cytosol] -> 4hba [extracellular space] | several | - | - | -
ijo1366_T_ECOLI_1615_PG161abcpp | H2O [cytosol] + ATP [cytosol] + Phosphatidylglycerol (dihexadec-9-enoyl, n-C16:1) [cytosol] -> ADP [cytosol] + Phosphate [cytosol] + H+ [cytosol] + pg161 [periplasm] | several | - | - | -
ijo1366_T_ECOLI_1457_ACGAM1Ptex | acgam1p [extracellular space] <-> acgam1p [periplasm] | several | - | - | -
ijo1366_T_ECOLI_2074_Zn2tex | zn2 [extracellular space] <-> Zn2+ [periplasm] | several | - | - | -
ijo1366_T_ECOLI_1642_ZNabcpp | H2O [cytosol] + ATP [cytosol] + Zn2+ [periplasm] -> ADP [cytosol] + Phosphate [cytosol] + Zn2+ [cytosol] + H+ [cytosol] | several | - | - | -
ijo1366_T_ECOLI_1896_ZN2t3pp | Zn2+ [cytosol] + H+ [periplasm] -> Zn2+ [periplasm] + H+ [cytosol] | several | - | - | -
ijo1366_T_ECOLI_2075_ZN2tpp | Zn2+ [periplasm] -> Zn2+ [cytosol] | several | - | - | -
ijo1366_T_ECOLI_1641_ZN2abcpp | H2O [cytosol] + ATP [cytosol] + Zn2+ [cytosol] -> ADP [cytosol] + Phosphate [cytosol] + Zn2+ [periplasm] + H+ [cytosol] | several | - | - | -
ijo1366_T_ECOLI_1723_ETHAtex | etha [extracellular space] <-> etha [periplasm] | several | - | - | -
ijo1366_T_ECOLI_1724_ETHAt2pp | H+ [periplasm] + etha [periplasm] -> H+ [cytosol] + etha [cytosol] | several | - | - | -
ijo1366_T_ECOLI_1598_PA140abcpp | H2O [cytosol] + ATP [cytosol] + 1,2-ditetradecanoyl-sn-glycerol 3-phosphate [cytosol] -> ADP [cytosol] + Phosphate [cytosol] + H+ [cytosol] + pa140 [periplasm] | several | - | - | -
ijo1366_T_ECOLI_1414_2AGPG160tipp | 2agpg160 [periplasm] -> 2-Acyl-sn-glycero-3-phosphoglycerol (n-C16:0) [cytosol] | several | - | - | -
ijo1366_T_ECOLI_1455_ACGAtex | acgam [extracellular space] <-> acgam [periplasm] | several | - | - | -
ijo1366_T_ECOLI_1456_ACGAptspp | Phosphoenolpyruvate [cytosol] + acgam [periplasm] -> Pyruvate [cytosol] + acgam6p [cytosol] | several | - | - | -
ijo1366_T_ECOLI_1725_ETHSO3tex | ethso3 [extracellular space] <-> ethso3 [periplasm] | several | - | - | -
ijo1366_T_ECOLI_1550_ETHSO3abcpp | H2O [cytosol] + ATP [cytosol] + ethso3 [periplasm] -> ADP [cytosol] + Phosphate [cytosol] + H+ [cytosol] + Ethanesulfonate [cytosol] | several | - | - | -
ijo1366_T_ECOLI_1750_FORtex | for [extracellular space] <-> for [periplasm] | several | - | - | -
ECOLI_1752_FDH4pp_nottransport | for [periplasm] + 2 H+ [cytosol] + Q [cytosol] -> CO2 [cytosol] + H+ [periplasm] + QH2 [cytosol] | several | - | - | -
ijo1366_ECOLI_1987_NO3R1bpp_nottransport | Nitrate [periplasm] + QH2 [cytosol] -> H2O [periplasm] + Nitrite [periplasm] + Q [cytosol] | several | - | - | -
ijo1366_T_ECOLI_1366_NTRIR4pp | 2 H+ [periplasm] + Nitrite [periplasm] + 3 Menaquinol [cytosol] -> 2 H2O [periplasm] + 3 mql7 [cytosol] + nh4 [periplasm] | several | - | - | -
ijo1366_T_ECOLI_1360_HYD2pp | 2 H+ [cytosol] + H2 [cytosol] + mql7 [cytosol] -> 2 H+ [periplasm] + Menaquinol [cytosol] | several | - | - | -
ijo1366_ECOLI_1709_DMSOR1pp_nottransport | Menaquinol [cytosol] + DMSO [periplasm] -> H2O [periplasm] + Methyl sulfide [periplasm] + mql7 [cytosol] | several | - | - | -
ijo1366_T_ECOLI_1707_DMStex | dms [extracellular space] <-> Methyl sulfide [periplasm] | several | - | - | -
ijo1366_T_ECOLI_1379_NADH17pp | NADH [cytosol] + 4 H+ [cytosol] + mql7 [cytosol] -> NAD [cytosol] + 3 H+ [periplasm] + Menaquinol [cytosol] | several | - | - | -
ijo1366_ECOLI_1963_NO3R2bpp_nottransport | Nitrate [periplasm] + Menaquinol [cytosol] -> H2O [periplasm] + Nitrite [periplasm] + mql7 [cytosol] | several | - | - | -
ijo1366_T_ECOLI_1866_NO2t2rpp | H+ [periplasm] + Nitrite [periplasm] <-> H+ [cytosol] + no2 [cytosol] | several | - | - | -
ijo1366_T_ECOLI_1984_NO3t7pp | no2 [cytosol] + Nitrate [periplasm] -> Nitrite [periplasm] + no3 [cytosol] | several | - | - | -
ijo1366_T_ECOLI_1371_NTRIR3pp | 2 H+ [periplasm] + Nitrite [periplasm] + 3 QH2 [cytosol] -> 2 H2O [periplasm] + 3 Q [cytosol] + nh4 [periplasm] | several | - | - | -
ijo1366_ECOLI_1798_GLCDpp_nottransport | H2O [periplasm] + glc-D [periplasm] + Q [cytosol] -> H+ [periplasm] + glcn [periplasm] + QH2 [cytosol] | several | - | - | -
ijo1366_T_ECOLI_1378_CYTBO3_4pp | 0.5 O2 [cytosol] + 4 H+ [cytosol] + QH2 [cytosol] -> H2O [cytosol] + 4 H+ [periplasm] + Q [cytosol] | several | - | - | -
ijo1366_T_ECOLI_1380_NADH16pp | NADH [cytosol] + 4 H+ [cytosol] + Q [cytosol] -> NAD [cytosol] + 3 H+ [periplasm] + QH2 [cytosol] | several | - | - | -
ijo1366_T_ECOLI_1365_NO3R1pp | 2 H+ [cytosol] + no3 [cytosol] + QH2 [cytosol] -> H2O [cytosol] + 2 H+ [periplasm] + no2 [cytosol] + Q [cytosol] | several | - | - | -
ijo1366_T_ECOLI_1361_HYD1pp | 2 H+ [cytosol] + H2 [cytosol] + Q [cytosol] -> 2 H+ [periplasm] + QH2 [cytosol] | several | - | - | -
ijo1366_T_ECOLI_1359_CYTBDpp | 0.5 O2 [cytosol] + 2 H+ [cytosol] + QH2 [cytosol] -> H2O [cytosol] + 2 H+ [periplasm] + Q [cytosol] | several | - | - | -
Formate dehydrogenase (quinone-8) (periplasm) | for [periplasm] + 2 H+ [cytosol] + Q [cytosol] -> co2 [periplasm] + H+ [periplasm] + QH2 [cytosol] | several | - | - | -
ijo1366_T_ECOLI_1985_NO2tex | no2 [extracellular space] <-> Nitrite [periplasm] | several | - | - | -
ijo1366_T_ECOLI_1364_NO3R2pp | 2 H+ [cytosol] + no3 [cytosol] + Menaquinol [cytosol] -> H2O [cytosol] + 2 H+ [periplasm] + no2 [cytosol] + mql7 [cytosol] | several | - | - | -
ECOLI_1751_FDH5pp_nottransport | for [periplasm] + 2 H+ [cytosol] + mql7 [cytosol] -> CO2 [cytosol] + H+ [periplasm] + Menaquinol [cytosol] | several | - | - | -
ijo1366_T_ECOLI_1363_CYTBD2pp | 0.5 O2 [cytosol] + 2 H+ [cytosol] + Menaquinol [cytosol] -> H2O [cytosol] + 2 H+ [periplasm] + mql7 [cytosol] | several | - | - | -
Formate Dehydrogenase (menaquinone-8) (periplasm) | for [periplasm] + 2 H+ [cytosol] + mql7 [cytosol] -> co2 [periplasm] + H+ [periplasm] + Menaquinol [cytosol] | several | - | - | -
ijo1366_ECOLI_1863_TMAOR1pp_nottransport | H+ [periplasm] + tmao [periplasm] + Menaquinol [cytosol] -> H2O [periplasm] + tma [periplasm] + mql7 [cytosol] | several | - | - | -
ijo1366_T_ECOLI_2043_TMAtex | tma [extracellular space] <-> tma [periplasm] | several | - | - | -
ijo1366_T_ECOLI_1753_FORt2pp | for [periplasm] + H+ [periplasm] -> for [cytosol] + H+ [cytosol] | several | - | - | -
ijo1366_T_ECOLI_1749_FORtppi | for [cytosol] -> for [periplasm] | several | - | - | -
ijo1366_T_ECOLI_1823_GLYC3Ptex | glyc3p [extracellular space] <-> glyc3p [periplasm] | several | - | - | -
ijo1366_T_ECOLI_1569_GLYC3Pabcpp | H2O [cytosol] + ATP [cytosol] + glyc3p [periplasm] -> ADP [cytosol] + Phosphate [cytosol] + H+ [cytosol] + Glycerol-3-phosphate [cytosol] | several | - | - | -
ijo1366_T_ECOLI_1824_GLYC3Pt6pp | Phosphate [cytosol] + glyc3p [periplasm] -> Phosphate [periplasm] + Glycerol-3-phosphate [cytosol] | several | - | - | -
ijo1366_T_ECOLI_1976_NH4tex | nh4 [extracellular space] <-> nh4 [periplasm] | several | - | - | -
ijo1366_T_ECOLI_1730_FALDtex | fald [extracellular space] <-> fald [periplasm] | several | - | - | -
ijo1366_T_ECOLI_1731_FALDtpp | fald [periplasm] <-> Formaldehyde [cytosol] | several | - | - | -
ijo1366_T_ECOLI_2016_PSERtex | pser-L [extracellular space] <-> pser-L [periplasm] | several | - | - | -
ijo1366_T_ECOLI_1936_MALtex | mal-L [extracellular space] <-> mal-L [periplasm] | several | - | - | -
ijo1366_T_ECOLI_1376_MALt2_3pp | 3 H+ [periplasm] + mal-L [periplasm] -> 3 H+ [cytosol] + L-Malate [cytosol] | several | - | - | -
L-malate transport out via proton antiport (periplasm) | H+ [periplasm] + L-Malate [cytosol] -> H+ [cytosol] + mal-L [periplasm] | several | - | - | -
ijo1366_T_ECOLI_1368_MALt2_2pp | 2 H+ [periplasm] + mal-L [periplasm] -> 2 H+ [cytosol] + L-Malate [cytosol] | several | - | - | -
ijo1366_T_ECOLI_1650_CBL1tonex | H+ [periplasm] + cbl1 [extracellular space] -> H+ [cytosol] + cbl1 [periplasm] | several | - | - | -
ijo1366_T_ECOLI_1525_CBL1abcpp | H2O [cytosol] + ATP [cytosol] + cbl1 [periplasm] -> ADP [cytosol] + Phosphate [cytosol] + H+ [cytosol] + cbl1 [cytosol] | several | - | - | -
ijo1366_T_ECOLI_1687_CYStex | cys-L [extracellular space] <-> cys-L [periplasm] | several | - | - | -
ijo1366_T_ECOLI_1549_CYSabcpp | H2O [cytosol] + ATP [cytosol] + cys-L [periplasm] -> ADP [cytosol] + Phosphate [cytosol] + H+ [cytosol] + L-Cysteine [cytosol] | several | - | - | -
ijo1366_T_ECOLI_1548_CYSabc2pp | H2O [cytosol] + ATP [cytosol] + L-Cysteine [cytosol] -> ADP [cytosol] + Phosphate [cytosol] + H+ [cytosol] + cys-L [periplasm] | several | - | - | -
ijo1366_T_ECOLI_1686_CYStpp | L-Cysteine [cytosol] -> cys-L [periplasm] | several | - | - | -
T_ECOLI_1739_FE3HOXUtex | H+ [periplasm] + fe3hox-un [cytosol] -> H+ [cytosol] + fe3hox-un [periplasm] | several | - | - | -
T_ECOLI_1740_FE3HOXUtpp | H+ [periplasm] + fe3hox-un [periplasm] -> H+ [cytosol] + fe3hox-un [extracellular space] | several | - | - | -
Fe(III)hydroxamate unloaded secretion (extracellular) | H+ [periplasm] + fe3hox-un [periplasm] -> H+ [cytosol] + fe3hox-un [extracellular space] | several | - | - | -
ijo1366_T_ECOLI_1779_GALCTtex | galct-D [extracellular space] <-> galct-D [periplasm] | several | - | - | -
ijo1366_T_ECOLI_1780_GALCTt2rpp | H+ [periplasm] + galct-D [periplasm] <-> H+ [cytosol] + galct-D [cytosol] | several | - | - | -
ijo1366_T_ECOLI_1685_CYSDtex | cys-D [extracellular space] <-> D-Cysteine [periplasm] | several | - | - | -
ijo1366_T_ECOLI_1547_CYSDabcpp | H2O [cytosol] + ATP [cytosol] + D-Cysteine [periplasm] -> ADP [cytosol] + Phosphate [cytosol] + H+ [cytosol] + D-Cysteine [cytosol] | several | - | - | -
ijo1366_T_ECOLI_1828_GMPtex | gmp [extracellular space] <-> gmp [periplasm] | several | - | - | -
ijo1366_T_ECOLI_1775_GALBDtex | gal-bD [extracellular space] <-> gal-bD [periplasm] | several | - | - | -
ijo1366_T_ECOLI_1604_PE120abcpp | H2O [cytosol] + ATP [cytosol] + Phosphatidylethanolamine (didodecanoyl, n-C12:0) [cytosol] -> ADP [cytosol] + Phosphate [cytosol] + H+ [cytosol] + pe120 [periplasm] | several | - | - | -
ijo1366_T_ECOLI_1662_CO2tpp | co2 [periplasm] <-> CO2 [cytosol] | several | - | - | -
ijo1366_T_ECOLI_2070_XMPtex | xmp [extracellular space] <-> xmp [periplasm] | several | - | - | -
ijo1366_T_ECOLI_1387_12DGR181tipp | 12dgr181 [periplasm] -> 1,2-Diacyl-sn-glycerol (dioctadec-11-enoyl, n-C18:1) [cytosol] | several | - | - | -
ijo1366_T_ECOLI_1425_2AGPA161tipp | 2hdec9eg3p [periplasm] -> 2-hexadec-9-enoyl-sn-glycerol 3-phosphate [cytosol] | several | - | - | -
ijo1366_T_ECOLI_2018_PYRtex | Pyruvate [extracellular space] <-> pyr [periplasm] | several | - | - | -
ijo1366_T_ECOLI_2046_TRPtex | trp-L [extracellular space] <-> trp-L [periplasm] | several | - | - | -
ijo1366_T_ECOLI_1885_TRPt2rpp | trp-L [periplasm] + H+ [periplasm] <-> L-Tryptophan [cytosol] + H+ [cytosol] | several | - | - | -
ijo1366_T_ECOLI_2015_PSCLYStex | psclys [extracellular space] <-> psclys [periplasm] | several | - | - | -
ijo1366_T_ECOLI_1872_PSCLYSt2pp | H+ [periplasm] + psclys [periplasm] -> H+ [cytosol] + Psicoselysine [cytosol] | several | - | - | -
ijo1366_T_ECOLI_1413_2AGPG141tipp | 2agpg141 [periplasm] -> 2-Acyl-sn-glycero-3-phosphoglycerol (n-C14:1) [cytosol] | several | - | - | -
ijo1366_ECOLI_1497_AGM3Pt2pp_nottransport | H+ [periplasm] + anhgm3p [periplasm] -> H+ [cytosol] + N-Acetyl-D-glucosamine(anhydrous)N-Acetylmuramyl-tripeptide [cytosol] | several | - | - | -
ijo1366_T_ECOLI_1390_12PPDStex | 12ppd-S [extracellular space] <-> 12ppd-S [periplasm] | several | - | - | -
ijo1366_T_ECOLI_1391_12PPDStpp | 12ppd-S [periplasm] <-> 12ppd-S [cytosol] | several | - | - | -
ijo1366_T_ECOLI_2023_DSERtex | ser-D [extracellular space] <-> ser-D [periplasm] | several | - | - | -
ijo1366_T_ECOLI_1876_DSERt2pp | H+ [periplasm] + ser-D [periplasm] -> H+ [cytosol] + ser-D [cytosol] | several | - | - | -
ijo1366_T_ECOLI_1622_PGP161abcpp | H2O [cytosol] + ATP [cytosol] + Phosphatidylglycerophosphate (dihexadec-9-enoyl, n-C16:1) [cytosol] -> ADP [cytosol] + Phosphate [cytosol] + H+ [cytosol] + pgp161 [periplasm] | several | - | - | -
ijo1366_T_ECOLI_1776_GALtex | gal [extracellular space] <-> gal [periplasm] | several | - | - | -
ijo1366_T_ECOLI_1564_GALabcpp | H2O [cytosol] + ATP [cytosol] + gal [periplasm] -> ADP [cytosol] + Phosphate [cytosol] + H+ [cytosol] + gal [cytosol] | several | - | - | -
ijo1366_T_ECOLI_1777_GALt2pp | H+ [periplasm] + gal [periplasm] -> H+ [cytosol] + gal [cytosol] | several | - | - | -
ijo1366_T_ECOLI_1433_3CMPtex | 3'-CMP [extracellular space] <-> 3cmp [periplasm] | several | - | - | -
ijo1366_T_ECOLI_1655_CHLtex | chol [extracellular space] <-> chol [periplasm] | several | - | - | -
ijo1366_T_ECOLI_1528_CHLabcpp | H2O [cytosol] + ATP [cytosol] + chol [periplasm] -> ADP [cytosol] + Phosphate [cytosol] + H+ [cytosol] + chol [cytosol] | several | - | - | -
ijo1366_T_ECOLI_1656_CHLt2pp | H+ [periplasm] + chol [periplasm] -> H+ [cytosol] + chol [cytosol] | several | - | - | -
ijo1366_T_ECOLI_1927_4PEPTtex | LalaDgluMdapDala [extracellular space] <-> LalaDgluMdapDala [periplasm] | several | - | - | -
ijo1366_ECOLI_1928_4PEPTabcpp_nottransport | H2O [cytosol] + ATP [cytosol] + LalaDgluMdapDala [periplasm] -> ADP [cytosol] + Phosphate [cytosol] + H+ [cytosol] + L-alanine-D-glutamate-meso-2,6-diaminoheptanedioate-D-alanine [cytosol] | several | - | - | -
ijo1366_T_ECOLI_1453_ACGALtex | acgal [extracellular space] <-> acgal [periplasm] | several | - | - | -
ijo1366_T_ECOLI_1978_NI2tex | ni2 [extracellular space] <-> ni2 [periplasm] | several | - | - | -
ijo1366_T_ECOLI_1595_NI2uabcpp | H2O [cytosol] + ATP [cytosol] + ni2 [periplasm] -> ADP [cytosol] + Phosphate [cytosol] + H+ [cytosol] + ni2 [cytosol] | several | - | - | -
ijo1366_T_ECOLI_1594_NI2abcpp | H2O [cytosol] + ATP [cytosol] + ni2 [cytosol] -> ADP [cytosol] + Phosphate [cytosol] + H+ [cytosol] + ni2 [periplasm] | several | - | - | -
ijo1366_T_ECOLI_1979_NI2tpp | ni2 [periplasm] -> ni2 [cytosol] | several | - | - | -
ijo1366_T_ECOLI_1865_NI2t3pp | H+ [periplasm] + ni2 [cytosol] -> H+ [cytosol] + ni2 [periplasm] | several | - | - | -
ijo1366_T_ECOLI_1726_ETOHtex | etoh [extracellular space] <-> etoh [periplasm] | several | - | - | -
T_ECOLI_1727_ETOHt2rpp | H+ [periplasm] + etoh [periplasm] <-> H+ [cytosol] + etoh [cytosol] | several | - | - | -
Ethanol reversible transport via diffusion (periplasm) | etoh [periplasm] <-> etoh [cytosol] | several | - | - | -
ijo1366_T_ECOLI_1398_23CGMPtex | 23cgmp [extracellular space] <-> 23cgmp [periplasm] | several | - | - | -
ijo1366_T_ECOLI_1597_PA120abcpp | H2O [cytosol] + ATP [cytosol] + 1,2-didodecanoyl-sn-glycerol 3-phosphate [cytosol] -> ADP [cytosol] + Phosphate [cytosol] + H+ [cytosol] + pa120 [periplasm] | several | - | - | -
T_ECOLI_1115_DM_OXAM | oxam [cytosol] -> oxam [extracellular space] | several | - | - | -
ijo1366_T_ECOLI_1612_PG140abcpp | H2O [cytosol] + ATP [cytosol] + Phosphatidylglycerol (ditetradecanoyl, n-C14:0) [cytosol] -> ADP [cytosol] + Phosphate [cytosol] + H+ [cytosol] + pg140 [periplasm] | several | - | - | -
ijo1366_T_ECOLI_1458_ACMANAtex | acmana [extracellular space] <-> acmana [periplasm] | several | - | - | -
ijo1366_T_ECOLI_1459_ACMANAptspp | Phosphoenolpyruvate [cytosol] + acmana [periplasm] -> Pyruvate [cytosol] + acmanap [cytosol] | several | - | - | -
ijo1366_T_ECOLI_1419_DDGLCNtex | 2ddglcn [extracellular space] <-> 2ddglcn [periplasm] | several | - | - | -
ijo1366_T_ECOLI_1420_DDGLCNt2rpp | H+ [periplasm] + 2ddglcn [periplasm] <-> H+ [cytosol] + 2ddglcn [cytosol] | several | - | - | -
ijo1366_T_ECOLI_1773_G6Ptex | g6p [extracellular space] <-> g6p [periplasm] | several | - | - | -
ijo1366_T_ECOLI_1774_G6Pt6_2pp | 2 Phosphate [cytosol] + g6p [periplasm] -> 2 Phosphate [periplasm] + D-glucose-6-phosphate [cytosol] | several | - | - | -
ijo1366_T_ECOLI_1617_PG181abcpp | H2O [cytosol] + ATP [cytosol] + Phosphatidylglycerol (dioctadec-11-enoyl, n-C18:1) [cytosol] -> ADP [cytosol] + Phosphate [cytosol] + H+ [cytosol] + pg181 [periplasm] | several | - | - | -
ijo1366_T_ECOLI_1990_O2tex | o2 [extracellular space] <-> O2 [periplasm] | several | - | - | -
ijo1366_T_ECOLI_1682_CYANtex | cyan [extracellular space] <-> cyan [periplasm] | several | - | - | -
ijo1366_T_ECOLI_1911_HYXNtex | hxan [extracellular space] <-> hxan [periplasm] | several | - | - | -
ijo1366_T_ECOLI_1912_HYXNtpp | hxan [periplasm] <-> HYXN [cytosol] | several | - | - | -
ijo1366_T_ECOLI_1451_ACALDtex | Acetaldehyde [extracellular space] <-> acald [periplasm] | several | - | - | -
ijo1366_T_ECOLI_1452_ACALDtpp | acald [periplasm] <-> Acetaldehyde [cytosol] | several | - | - | -
ijo1366_T_ECOLI_1606_PE141abcpp | H2O [cytosol] + ATP [cytosol] + Phosphatidylethanolamine (ditetradec-7-enoyl, n-C14:1) [cytosol] -> ADP [cytosol] + Phosphate [cytosol] + H+ [cytosol] + pe141 [periplasm] | several | - | - | -
ijo1366_T_ECOLI_1683_CYNTtex | cynt [extracellular space] <-> cynt [periplasm] | several | - | - | -
ijo1366_T_ECOLI_1684_CYNTt2pp | H+ [periplasm] + cynt [periplasm] -> H+ [cytosol] + cynt [cytosol] | several | - | - | -
ijo1366_T_ECOLI_1437_HPPPNtex | 3hpppn [extracellular space] <-> 3hpppn [periplasm] | several | - | - | -
ijo1366_T_ECOLI_1438_HPPPNt2rpp | 3hpppn [periplasm] + H+ [periplasm] <-> 3-(3-hydroxy-phenyl)propionate [cytosol] + H+ [cytosol] | several | - | - | -
ijo1366_T_ECOLI_1841_HOMt2pp | H+ [periplasm] + hom-L [cytosol] -> H+ [cytosol] + hom-L [periplasm] | several | - | - | -
ijo1366_T_ECOLI_1909_HOMtex | hom-L [extracellular space] <-> hom-L [periplasm] | several | - | - | -
ijo1366_T_ECOLI_1757_FRULYStex | frulys [extracellular space] <-> frulys [periplasm] | several | - | - | -
ijo1366_T_ECOLI_1758_FRULYSt2pp | H+ [periplasm] + frulys [periplasm] -> H+ [cytosol] + Fructoselysine [cytosol] | several | - | - | -
ijo1366_T_ECOLI_1787_GALURtex | galur [extracellular space] <-> galur [periplasm] | several | - | - | -
ijo1366_T_ECOLI_1788_GALURt2rpp | H+ [periplasm] + galur [periplasm] <-> H+ [cytosol] + galur [cytosol] | several | - | - | -
ijo1366_T_ECOLI_1789_GAMtex | gam [extracellular space] <-> gam [periplasm] | several | - | - | -
ijo1366_T_ECOLI_1790_GAMptspp | Phosphoenolpyruvate [cytosol] + gam [periplasm] -> Pyruvate [cytosol] + gam6p [cytosol] | several | - | - | -
ijo1366_T_ECOLI_1804_GLCURtex | Glucuronate [extracellular space] <-> glcur [periplasm] | several | - | - | -
ijo1366_T_ECOLI_1805_GLCURt2rpp | H+ [periplasm] + glcur [periplasm] <-> H+ [cytosol] + glcur [cytosol] | several | - | - | -
ijo1366_T_ECOLI_2028_SO3tex | so3 [extracellular space] <-> so3 [periplasm] | several | - | - | -
ijo1366_T_ECOLI_1908_HIStex | his-L [extracellular space] <-> his-L [periplasm] | several | - | - | -
ijo1366_T_ECOLI_1840_HISt2rpp | H+ [periplasm] + his-L [periplasm] <-> H+ [cytosol] + L-Histidine [cytosol] | several | - | - | -
ijo1366_T_ECOLI_1573_HISabcpp | H2O [cytosol] + ATP [cytosol] + his-L [periplasm] -> ADP [cytosol] + Phosphate [cytosol] + H+ [cytosol] + L-Histidine [cytosol] | several | - | - | -
ijo1366_T_ECOLI_1626_PIuabcpp | H2O [cytosol] + ATP [cytosol] + Phosphate [periplasm] -> ADP [cytosol] + 2 Phosphate [cytosol] + H+ [cytosol] | several | - | - | -
ijo1366_T_ECOLI_1680_CU2tex | cu2 [extracellular space] <-> cu2 [periplasm] | several | - | - | -
ijo1366_T_ECOLI_1681_CU2tpp | cu2 [periplasm] -> cu2 [cytosol] | several | - | - | -
ijo1366_T_ECOLI_1546_CU2abcpp | H2O [cytosol] + ATP [cytosol] + cu2 [cytosol] -> ADP [cytosol] + Phosphate [cytosol] + H+ [cytosol] + cu2 [periplasm] | several | - | - | -
ijo1366_T_ECOLI_1811_GLYtex | gly [extracellular space] <-> gly [periplasm] | several | - | - | -
ijo1366_T_ECOLI_1812_GLYt2pp | gly [periplasm] + H+ [periplasm] -> Glycine [cytosol] + H+ [cytosol] | several | - | - | -
ijo1366_T_ECOLI_2071_XTSNtex | xtsn [extracellular space] <-> xtsn [periplasm] | several | - | - | -
ijo1366_T_ECOLI_1893_XTSNt2rpp | H+ [periplasm] + xtsn [periplasm] <-> H+ [cytosol] + xtsn [cytosol] | several | - | - | -
ijo1366_T_ECOLI_2067_VALtex | val-L [extracellular space] <-> L-Valine [periplasm] | several | - | - | -
ijo1366_T_ECOLI_1891_VALt2rpp | H+ [periplasm] + L-Valine [periplasm] <-> H+ [cytosol] + L-Valine [cytosol] | several | - | - | -
ijo1366_T_ECOLI_1639_VALabcpp | H2O [cytosol] + ATP [cytosol] + L-Valine [periplasm] -> ADP [cytosol] + Phosphate [cytosol] + H+ [cytosol] + L-Valine [cytosol] | several | - | - | -
ijo1366_T_ECOLI_1910_HXAtex | hxa [extracellular space] <-> hxa [periplasm] | several | - | - | -
ijo1366_ECOLI_1533_FACOAL60t2pp_nottransport | ATP [cytosol] + CoA [cytosol] + H+ [periplasm] + hxa [periplasm] -> PPi [cytosol] + AMP [cytosol] + H+ [cytosol] + hxcoa [cytosol] | several | - | - | -
ijo1366_T_ECOLI_1842_HEXt2rpp | H+ [periplasm] + hxa [periplasm] <-> H+ [cytosol] + hxa [cytosol] | several | - | - | -
ijo1366_T_ECOLI_1406_2AGPE141tipp | 2agpe141 [periplasm] -> 2-Acyl-sn-glycero-3-phosphoethanolamine (n-C14:1) [cytosol] | several | - | - | -
ijo1366_T_ECOLI_1625_PHEMEabcpp | H2O [cytosol] + ATP [cytosol] + Heme [cytosol] -> ADP [cytosol] + Phosphate [cytosol] + pheme [periplasm] + H+ [cytosol] | several | - | - | -
ijo1366_T_ECOLI_2005_PHEMEtiex | pheme [periplasm] -> pheme [extracellular space] | several | - | - | -
ijo1366_T_ECOLI_1400_23DAPPAtex | 23dappa [extracellular space] <-> 23dappa [periplasm] | several | - | - | -
ijo1366_T_ECOLI_1401_23DAPPAt2pp | H+ [periplasm] + 23dappa [periplasm] -> H+ [cytosol] + 2,3-Diaminopropionate [cytosol] | several | - | - | -